Pathway: Pyrimidine metabolism - Wolbachia endosymbiont of Listronotus oregonensis
KEGG pathway welo00240
Organism: Wolbachia endosymbiont of Listronotus oregonensis (Prokaryotes > Bacteria > Alphaproteobacteria > Wolbachia)
Genes are placed on KEGG's reference pathway by orthology. The organism may not use every step.
Class: Metabolism > Nucleotide metabolism

Pyrimidine deoxyribonucleotide biosynthesis, UDP => dTTP (module M00938, complete in this genome)
(1) UDP => dUDP. dUDP + Thioredoxin disulfide + H2O <=> Thioredoxin + UDP (R02018, EC 1.17.4.1). Catalysed by ribonucleoside-diphosphate reductase alpha chain: NMD99_00525; ribonucleoside-diphosphate reductase beta chain: NMD99_06230.
(2) dUDP <=> dUTP. ATP + dUDP <=> ADP + dUTP (R02331, EC 2.7.4.6). Catalysed by nucleoside-diphosphate kinase: ndk (NMD99_04925).
(3) dUTP => dUMP. dUTP + H2O <=> dUMP + Diphosphate (R02100, EC 3.6.1.23). Catalysed by dUTP diphosphatase: dut (NMD99_02080).
(4) dUMP => dTMP. 5,10-Methylenetetrahydrofolate + dUMP + NADPH + H+ <=> Tetrahydrofolate + dTMP + NADP+ (R06613, EC 2.1.1.148). Catalysed by thymidylate synthase (FAD): thyX (NMD99_04865).
(5) dTMP => dTDP. ATP + dTMP <=> ADP + dTDP (R02094, EC 2.7.4.9). Catalysed by dTMP kinase: tmk (NMD99_05960).
(6) dTDP <=> dTTP. ATP + dTDP <=> ADP + dTTP (R02093, EC 2.7.4.6). Catalysed by nucleoside-diphosphate kinase: ndk.

Pyrimidine ribonucleotide biosynthesis, UMP => UDP/UTP,CDP/CTP (module M00052, complete in this genome)
(1) UMP <=> UDP. ATP + UMP <=> ADP + UDP (R00158, EC 2.7.4.22). Catalysed by uridylate kinase: pyrH (NMD99_01750).
(2) UDP <=> UTP. ATP + UDP <=> ADP + UTP (R00156, EC 2.7.4.6). Catalysed by nucleoside-diphosphate kinase: ndk.
(3) UTP => CTP. ATP + UTP + Ammonia <=> ADP + Orthophosphate + CTP (R00571, EC 6.3.4.2). Catalysed by CTP synthase: NMD99_00125. Alternatively: ATP + UTP + L-Glutamine + H2O <=> ADP + Orthophosphate + CTP + L-Glutamate (R00573, EC 6.3.4.2). Catalysed by CTP synthase: NMD99_00125.
(4) CTP <=> CDP. ATP + CDP <=> ADP + CTP (R00570, EC 2.7.4.6). Catalysed by nucleoside-diphosphate kinase: ndk.

Deoxyribonucleotide biosynthesis, ADP/GDP/CDP/UDP => dATP/dGTP/dCTP/dUTP (module M00053, complete in this genome)
(1) ADP => dADP. dADP + Thioredoxin disulfide + H2O <=> Thioredoxin + ADP (R02017, EC 1.17.4.1). Catalysed by ribonucleoside-diphosphate reductase alpha chain: NMD99_00525; ribonucleoside-diphosphate reductase beta chain: NMD99_06230.
(2) dADP => dATP. ATP + dADP <=> ADP + dATP (R01137, EC 2.7.4.6). Catalysed by nucleoside-diphosphate kinase: ndk.
(3) New starting compound: GDP => dGDP. dGDP + Thioredoxin disulfide + H2O <=> GDP + Thioredoxin (R02019, EC 1.17.4.1). Catalysed by ribonucleoside-diphosphate reductase alpha chain: NMD99_00525; ribonucleoside-diphosphate reductase beta chain: NMD99_06230.
(4) dGDP => dGTP. ATP + dGDP <=> ADP + dGTP (R01857, EC 2.7.4.6). Catalysed by nucleoside-diphosphate kinase: ndk.
(5) New starting compound: CDP => dCDP. dCDP + Thioredoxin disulfide + H2O <=> Thioredoxin + CDP (R02024, EC 1.17.4.1). Catalysed by ribonucleoside-diphosphate reductase alpha chain: NMD99_00525; ribonucleoside-diphosphate reductase beta chain: NMD99_06230.
(6) dCDP <=> dCTP. ATP + dCDP <=> ADP + dCTP (R02326, EC 2.7.4.6). Catalysed by nucleoside-diphosphate kinase: ndk.
(7) New starting compound: UDP => dUDP. Reaction R02018 (NMD99_00525, NMD99_06230), as in step 1 of module M00938.
(8) dUDP <=> dUTP. Reaction R02331 (ndk), as in step 2 of module M00938.

De novo pyrimidine biosynthesis, glutamine (+ PRPP) => UMP (module M00051, partly present)
(1) L-Glutamine => Carbamoyl phosphate. 2 ATP + L-Glutamine + HCO3- + H2O <=> 2 ADP + Orthophosphate + L-Glutamate + Carbamoyl phosphate (R00575, EC 6.3.5.5). Catalysed by carbamoyl-phosphate synthase small subunit: carA (NMD99_02335).
(2) Carbamoyl phosphate => N-Carbamoyl-L-aspartate. Carbamoyl phosphate + L-Aspartate <=> Orthophosphate + N-Carbamoyl-L-aspartate (R01397, EC 2.1.3.2). Catalysed by aspartate carbamoyltransferase catalytic subunit: NMD99_00065, NMD99_00230.
(3) N-Carbamoyl-L-aspartate <=> (S)-Dihydroorotate. (S)-Dihydroorotate + H2O <=> N-Carbamoyl-L-aspartate (R01993, EC 3.5.2.3). Catalysed by dihydroorotase: NMD99_02020.
(4) (S)-Dihydroorotate <=> Orotate. (S)-Dihydroorotate + Quinone <=> Orotate + Hydroquinone (R01868, EC 1.3.5.2). Catalysed by dihydroorotate dehydrogenase: NMD99_06775.
(5) Orotate + 5-Phospho-alpha-D-ribose 1-diphosphate <=> Orotidine 5'-phosphate. Orotidine 5'-phosphate + Diphosphate <=> Orotate + 5-Phospho-alpha-D-ribose 1-diphosphate (R01870, EC 2.4.2.10). Catalysed by orotate phosphoribosyltransferase: pyrE (NMD99_01690).
(6) Orotidine 5'-phosphate => UMP. Orotidine 5'-phosphate <=> UMP + CO2 (R00965, EC 4.1.1.23). Catalysed by orotidine-5'-phosphate decarboxylase: pyrF (NMD99_00775).

Further reactions
  UMP => Uridine. UMP + H2O <=> Uridine + Orthophosphate (R00963, EC 3.1.3.5). Catalysed by 5'/3'-nucleotidase: surE (NMD99_07630).
  dUMP => dUDP. ATP + dUMP <=> ADP + dUDP (R02098, EC 2.7.4.9). Catalysed by dTMP kinase: tmk.
  dUMP => Deoxyuridine. dUMP + H2O <=> Deoxyuridine + Orthophosphate (R02102, EC 3.1.3.5). Catalysed by 5'/3'-nucleotidase: surE.
  dTMP => Thymidine. dTMP + H2O <=> Thymidine + Orthophosphate (R01569, EC 3.1.3.5). Catalysed by 5'/3'-nucleotidase: surE.
  dTTP => dTMP. dTTP + H2O <=> dTMP + Diphosphate (R11323, EC 3.6.1.-). Catalysed by nucleoside triphosphate pyrophosphatase: NMD99_01145.
  UTP => UMP. UTP + H2O <=> UMP + Diphosphate (R00662, EC 3.6.1.-). Catalysed by nucleoside triphosphate pyrophosphatase: NMD99_01145.
  CTP => CMP. CTP + H2O <=> CMP + Diphosphate (R00515, EC 3.6.1.-). Catalysed by nucleoside triphosphate pyrophosphatase: NMD99_01145.
  CMP => Cytidine. CMP + H2O <=> Cytidine + Orthophosphate (R00511, EC 3.1.3.5). Catalysed by 5'/3'-nucleotidase: surE.
  dCMP => Deoxycytidine. dCMP + H2O <=> Deoxycytidine + Orthophosphate (R01664, EC 3.1.3.5). Catalysed by 5'/3'-nucleotidase: surE.
  2'-Deoxy-5-hydroxymethylcytidine-5'-diphosphate => 2'-Deoxy-5-hydroxymethylcytidine-5'-triphosphate. 2'-Deoxy-5-hydroxymethylcytidine-5'-diphosphate + ATP <=> 2'-Deoxy-5-hydroxymethylcytidine-5'-triphosphate + ADP (R00139, EC 2.7.4.6). Catalysed by nucleoside-diphosphate kinase: ndk.
  dCTP => dUTP. dCTP + H2O <=> dUTP + Ammonia (R02325, EC 3.5.4.13). Catalysed by dCTP deaminase: dcd (NMD99_00935).
  3'-UMP => Uridine. 3'-UMP + H2O <=> Uridine + Orthophosphate (R01877, EC 3.1.3.6). Catalysed by 5'/3'-nucleotidase: surE.
  3'-CMP => Cytidine. 3'-CMP + H2O <=> Cytidine + Orthophosphate (R02370, EC 3.1.3.6). Catalysed by 5'/3'-nucleotidase: surE.

Compounds on the reference map, across all species
UDP; DNA; RNA; CMP; CTP; L-Glutamine; UTP; Urea; beta-Alanine; UMP; Uracil; CDP; 5-Phospho-alpha-D-ribose 1-diphosphate; Carbamoyl phosphate; Thymine; Thymidine; 3-Oxopropanoate; dCMP; Orotate; Uridine; (S)-Dihydroorotate; dTDP; dTMP; dUMP; Cytosine; Malonate; 5,6-Dihydrouracil; N-Carbamoyl-L-aspartate; dCTP; dTTP; dUTP; Cytidine; Deoxyuridine; 2-Deoxy-D-ribose 1-phosphate; dCDP; Barbiturate; Deoxycytidine; 3',5'-Cyclic CMP; 3-Hydroxypropanoate; Orotidine 5'-phosphate; Pseudouridine 5'-phosphate; (R)-3-Amino-2-methylpropanoate; dUDP; 3'-UMP; Carbamate; Pseudouridine; Methylmalonate; 2',3'-Cyclic CMP; 2',3'-Cyclic UMP; 5-Methylcytosine; 3-Ureidopropionate; 5-Hydroxymethyldeoxycytidylate; 5-Methylbarbiturate; 3'-CMP; P1,P4-Bis(5'-uridyl) tetraphosphate; 2'-Deoxy-5-hydroxymethylcytidine-5'-diphosphate; 2'-Deoxy-5-hydroxymethylcytidine-5'-triphosphate; 3-Oxo-3-ureidopropanoate; (Z)-3-Ureidoacrylate peracid; (Z)-3-Peroxyaminoacrylate; Aminoacrylate; Ureidoacrylate; 3-Oxo-3-ureidoisobutyrate; (R)-5,6-Dihydrothymine; (R)-3-Ureidoisobutyrate; 3',5'-Cyclic UMP

Modules complete in this genome
  Pyrimidine ribonucleotide biosynthesis, UMP => UDP/UTP,CDP/CTP (M00052)
  Deoxyribonucleotide biosynthesis, ADP/GDP/CDP/UDP => dATP/dGTP/dCTP/dUTP (M00053)
  Pyrimidine deoxyribonucleotide biosynthesis, UDP => dTTP (M00938)

Related pathways
  Pentose phosphate pathway; Arginine biosynthesis; Alanine, aspartate and glutamate metabolism; Valine, leucine and isoleucine degradation
